Cardiolipin Biosynthesis CL(i-14:0/i-13:0/i-15:0/i-20:0) (SMP0062145, PW063097)

Organism: Homo sapiens
Category: Disease

Steps
1. NADH + Dihydroxyacetone phosphate + Hydrogen Ion => NAD + Glycerol 3-phosphate; catalyst: Glycerol-3-phosphate dehydrogenase [NAD(+)], cytoplasmic (GPD1)
2. Isotetradecanoyl-CoA + Glycerol 3-phosphate => Coenzyme A + LPA(i-14:0/0:0); catalyst: Glycerol-3-phosphate acyltransferase 1, mitochondrial (GPAM)
3. LPA(i-14:0/0:0) + Isotridecanoyl-CoA => PA(i-14:0/i-13:0) + Coenzyme A; catalyst: 1-acyl-sn-glycerol-3-phosphate acyltransferase epsilon (AGPAT5)
4. PA(i-14:0/i-13:0) + Cytidine triphosphate => CDP-DG(i-14:0/i-13:0) + Pyrophosphate; catalyst: Phosphatidate cytidylyltransferase 2 (CDS2); EC 2.7.7.41
5. CDP-DG(i-14:0/i-13:0) + Glycerol 3-phosphate => Cytidine monophosphate + PGP(i-14:0/i-13:0); catalyst: CDP-diacylglycerol--glycerol-3-phosphate 3-phosphatidyltransferase, mitochondrial (PGS1); EC 2.7.8.5
6. Water + PGP(i-14:0/i-13:0) => PG(i-14:0/i-13:0) + Phosphate; catalyst: Phosphatidylglycerophosphatase and protein-tyrosine phosphatase 1 (PTPMT1)
7. CDP-DG(i-15:0/i-20:0) + PG(i-14:0/i-13:0) => Cytidine monophosphate + CL(i-14:0/i-13:0/i-15:0/i-20:0); catalyst: Cardiolipin synthase (CRLS1)

Linked pathways
Glycolysis via Dihydroxyacetone phosphate

Proteins
Phosphatidate cytidylyltransferase 2 (CDS2, O95674); Cardiolipin synthase (CRLS1, Q9UJA2); CDP-diacylglycerol--glycerol-3-phosphate 3-phosphatidyltransferase, mitochondrial (PGS1, Q32NB8); Glycerol-3-phosphate acyltransferase 1, mitochondrial (GPAM, Q9HCL2); Glycerol-3-phosphate dehydrogenase [NAD(+)], cytoplasmic (GPD1, P21695); Phosphatidylglycerophosphatase and protein-tyrosine phosphatase 1 (PTPMT1, Q8WUK0); 1-acyl-sn-glycerol-3-phosphate acyltransferase epsilon (AGPAT5, Q9NUQ2)

Metabolites
CDP-DG(i-14:0/i-13:0); CDP-DG(i-15:0/i-20:0); CL(i-14:0/i-13:0/i-15:0/i-20:0); Coenzyme A; Cytidine monophosphate; Cytidine triphosphate; Dihydroxyacetone phosphate; Glycerol 3-phosphate; Hydrogen Ion; Isotetradecanoyl-CoA; Isotridecanoyl-CoA; LPA(i-14:0/0:0); NAD; NADH; PA(i-14:0/i-13:0); PG(i-14:0/i-13:0); PGP(i-14:0/i-13:0); Phosphate; Pyrophosphate; Water

Description
Cardiolipin (CL) is an important component of the inner mitochondrial membrane where it constitutes about 20% of the total lipid composition. It is essential for the optimal function of numerous enzymes that are involved in mitochondrial energy metabolism. (Wikipedia) Cardiolipin biosynthesis occurs mainly in the mitochondria, but there also exists an alternative synthesis route for CDP-diacylglycerol that takes place in the endoplasmic reticulum. This second route may supplement this pathway. All membrane-localized enzymes are coloured dark green in the image. First, dihydroxyacetone phosphate (or glycerone phosphate) from glycolysis is used by the cytosolic enzyme glycerol-3-phosphate dehydrogenase [NAD(+)] to synthesize sn-glycerol 3-phosphate. Second, the mitochondrial outer membrane enzyme glycerol-3-phosphate acyltransferase esterifies an acyl-group to the sn-1 position of sn-glycerol 3-phosphate to form 1-acyl-sn-glycerol 3-phosphate (lysophosphatidic acid or LPA). Third, the enzyme 1-acyl-sn-glycerol-3-phosphate acyltransferase converts LPA into phosphatidic acid (PA or 1,2-diacyl-sn-glycerol 3-phosphate) by esterifying an acyl-group to the sn-2 position of the glycerol backbone. PA is then transferred to the inner mitochondrial membrane to continue cardiolipin synthesis. Fourth, magnesium-dependent phosphatidate cytidylyltransferase catalyzes the conversion of PA into CDP-diacylglycerol. Fifth, CDP-diacylglycerol--glycerol-3-phosphate 3-phosphatidyltransferase synthesizes phosphatidylglycerophosphate (PGP). Sixth, phosphatidylglycerophosphatase and protein-tyrosine phosphatase dephosphorylates PGP to form phosphatidylglycerol (PG). Last, cardiolipin synthase catalyzes the synthesis of cardiolipin by transferring a phosphatidyl group from a second CDP-diacylglycerol to PG. It requires a divalent metal cation cofactor. Newly synthesized cardiolipins undergo remodeling, a process carried out by the enzyme tafazzin. A mutated tafazzin gene disrupts this post-synthetic remodeling and causes Barth syndrome (BTHS), an X-linked human disease (PMID: 16973164). BTHS patients seem to lack acyl specificity and consequently, many potential cardiolipin species can exist (PMID: 16226238).

References
PMID 16678169, PMID 21173190, PMID 22409430, PMID 18238778, PMID 16460752, PMID 24549054, PMID 7772607, PMID 14702039, PMID 17974005